Purine catabolism in Mycobacterium abscessus 5S 0817
Subsystem of AGORA2 Mycobacterium abscessus 5S 0817, a genome-scale metabolic model of Mycobacterium abscessus 5S 0817, version 2.01. It holds 14 reactions and 15 genes.
Reactions are grouped by the subsystem they have in other AGORA2 strains.

- 5-amino-1-(5-phospho-D-ribosyl)imidazole-4-carboxylate + H+ => 5-amino-1-(5-phospho-D-ribosyl)imidazole + CO2 in the cytoplasm. 5aizc decarboxylase (EC 4.1.1.21), encoded by (HJ75_RS13425 and HJ75_RS13420) or HJ75_RS13420 or HJ75_RS13425. MetaNetX MNXR81638.
- Adenosine + H2O + H+ => Inosine + Ammonium in the cytoplasm. Adenosine Deaminase (EC 3.5.4.4), encoded by HJ75_RS13145. Rhea 24411; KEGG R01560; MetaNetX MNXR95432.
- Inosine + phosphate <=> Hypoxanthine + alpha-D-Ribose 1-phosphate in the cytoplasm. Purine-Nucleoside Phosphorylase (Inosine) (EC 2.4.2.1, 2.4.2.15), encoded by HJ75_RS13195. Rhea 27649; KEGG R01863; MetaNetX MNXR103347.
- Deoxyinosine + phosphate <=> 2-Deoxy-D-ribose 1-phosphate + Hypoxanthine in the cytoplasm. Purine-Nucleoside Phosphorylase (Deoxyinosine) (EC 2.4.2.1, 2.4.2.4), encoded by HJ75_RS13195. Rhea 27753; KEGG R02748; MetaNetX MNXR103348.
- 2-deoxyadenosine + phosphate <=> 2-Deoxy-D-ribose 1-phosphate + Adenine in the cytoplasm. Purine-Nucleoside Phosphorylase (Deoxyadenosine) (EC 2.4.2.1), encoded by HJ75_RS13195. Rhea 27745; KEGG R02557; MetaNetX MNXR103344.
- Deoxyguanosine + phosphate <=> 2-Deoxy-D-ribose 1-phosphate + Guanine in the cytoplasm. Purine-Nucleoside Phosphorylase (Deoxyguanosine) (EC 2.4.2.1, 2.4.2.4), encoded by HJ75_RS13195. Rhea 27741; KEGG R01969; MetaNetX MNXR103346.
- Guanine + H2O + H+ => Ammonium + Xanthine in the cytoplasm. Guanine Deaminase (EC 3.5.4.3), encoded by HJ75_RS06665 or HJ75_RS17120 or HJ75_RS17125. Rhea 14668; KEGG R01676; MetaNetX MNXR100464.
- Diphosphate + Xanthosine 5-phosphate <=> 5-Phospho-alpha-D-ribose 1-diphosphate + Xanthine in the cytoplasm. Xanthine phosphoribosyltransferase, reversible (EC 2.4.2.22, 2.4.2.8), encoded by HJ75_RS04635. MetaNetX MNXR70076.
- H2O + NAD+ + Xanthine => H+ + NADH + Urate in the cytoplasm. Xanthine:NAD+ Oxidoreductase (EC 1.17.1.4), encoded by HJ75_RS17135 and HJ75_RS17130 and HJ75_RS17135. MetaNetX MNXR5348.
- H2O + O2 + Urate => 5-Hydroxyisourate + Hydrogen peroxide in the cytoplasm. urate[c]:oxygen oxidoreductase (EC 1.7.3.3), encoded by HJ75_RS04665 or HJ75_RS17105. MetaNetX MNXR7357.
- Guanosine + phosphate <=> Guanine + alpha-D-Ribose 1-phosphate in the cytoplasm. Purine-Nucleoside Phosphorylase (Guanosine) (EC 2.4.2.1, 2.4.2.15), encoded by HJ75_RS13195. Rhea 13236; KEGG R02147; MetaNetX MNXR103345.
- Adenosine + H2O => Adenine + D-ribose in the cytoplasm. adenosine hydrolase (EC 3.2.2.8), encoded by HJ75_RS12955. MetaNetX MNXR68287.
- allantoate + H2O <=> (-)-Ureidoglycolate + Urea in the cytoplasm. Allantoate amidinohydrolase (EC 3.5.3.4), encoded by HJ75_RS17060. MetaNetX MNXR665.
- Allantoin <=> (R)-Allantoin in the cytoplasm. (S)(+)-Allantoin racemase, encoded by HJ75_RS17090. MetaNetX MNXR93803.

Genes: HJ75_RS13425, HJ75_RS13420, HJ75_RS13145, HJ75_RS12955, HJ75_RS17060, HJ75_RS17090, HJ75_RS06665, HJ75_RS17120, HJ75_RS17125, HJ75_RS13195, HJ75_RS04665, HJ75_RS17105, HJ75_RS04635, HJ75_RS17135, HJ75_RS17130